4-aminophenol degradation in an organism or community that the file does not name
Subsystem of SRR22360816_bin.25 (ParkinsonLab/Chicken_microbiome), a genome-scale metabolic model of an organism or community that the file does not name. It holds 3 reactions and 1 gene.

1. 3-oxoadipate:NAD+ oxidoreductase (rxn02141_c0), EC 1.3.1.32
   H+ + NADH + Maleylacetate -> NAD + 3-Oxoadipate  (cytosol)
   Genes: k141_96311_4138_2714

2. 3-oxoadipate:NADP+ oxidoreductase (rxn02142_c0), EC 1.3.1.32
   H+ + NADPH + Maleylacetate -> NADP + 3-Oxoadipate  (cytosol)
   Genes: k141_96311_4138_2714

3. maleylacetate reductase (rxn16086_c0), EC 1.3.1.32
   H+ + NADH + 5-Methylmaleylacetate -> NAD + 2-Methyl-3-oxoadipate  (cytosol)
   Genes: k141_96311_4138_2714